Biotin metabolism in Phocaeicola vulgatus
Subsystem of 821.4651 (emmamglass/PATHGENN), a genome-scale metabolic model of Phocaeicola vulgatus. It holds 7 reactions and 8 genes.
The model file names no subsystems; reactions are grouped by the subsystem or pathway that their identifiers have in BiGG, VMH, KEGG or MetaCyc, so a group may be only a fragment of its pathway.
Gene identifiers with a prefix, such as bvu:BVU_2781, appear to be sequence matches in KEGG and can belong to other species.

1. Pimelyl-[Acyl-Carrier Protein] Methyl Ester Hydrolase, EC 3.1.1.85
   O-[S-(6-methoxycarbonylhexanoyl)pantetheine-4'-phosphoryl]-L-serine(1-) residue + H2O <-> 7-Hydroxy-7-oxoheptanoyl-[acyl-carrier protein] + Methanol  (cytosol)
   Genes: bvu:BVU_2781

2. Biotin:CoA ligase (AMP-forming), EC 6.2.1.11, 6.3.4.10, 6.3.4.11
   BIOT + ATP -> Biotinyl-5-AMP + PPi  (cytosol)
   Genes: bvu:BVU_1877

3. Biotinyl-5'-AMP:apo-[carboxylase] ligase (AMP-forming), EC 6.3.4.10, 6.3.4.11, 6.3.4.15
   Apo-[carboxylase] + Biotinyl-5-AMP <-> AMP + 2 H+ + Holo-[carboxylase]  (cytosol)
   Genes: bvu:BVU_1877

4. S-Adenosyl-L-Methionine:Malonyl-Coa O-Methyltransferase, EC 2.1.1.197
   S-Adenosyl-L-methionine + Malonyl-CoA <-> Malonyl-CoA methyl ester + S-Adenosyl-homocysteine  (cytosol)
   Genes: bvu:BVU_2782

5. 6-Carboxyhexanoyl-Coa:L-Alanine C-Carboxyhexanoyltransferase (Decarboxylating), EC 2.3.1.47
   Pimeloyl-CoA + L-Alanine + H+ <-> 8-Amino-7-oxononanoate + CoA + CO2  (cytosol)
   Genes: bvu:BVU_3166 or bvu:BVU_2780

6. 7,8-diaminonanoate transaminase, EC 2.6.1.62
   S-Adenosyl-L-methionine + 8-Amino-7-oxononanoate <-> S-Adenosyl-4-methylthio-2-oxobutanoate + 7-8-Diaminononanoate  (cytosol)
   Genes: bdo:EL88_07260 or bth:BT_1442

7. 7,8-Diaminononanoate:carbon-dioxide cyclo-ligase, EC 6.3.3.3
   7-8-Diaminononanoate + ATP + CO2 -> Dethiobiotin + ADP + Phosphate + 3 H+  (cytosol)
   Genes: bvu:BVU_2783

Genes: bvu:BVU_2781, bvu:BVU_1877, bvu:BVU_2782, bvu:BVU_3166, bvu:BVU_2780, bvu:BVU_2783, bdo:EL88_07260, bth:BT_1442